iPfu, Genome-scale metabolic model of Pyrococcus furiosus Strain DSM 3638 (zhanglab/GEM-iPfu): "Central carbon metabolism, Pentose phosphate pathway"
Organism: an organism or community that the file does not name
5 reactions and 3 genes.

1. D-ribose-5-phosphate aldose-ketose-isomerase (R01056), EC 5.3.1.6
   alpha-D-Ribose 5-phosphate (R5P) ⇌ D-Ribulose 5-phosphate (Ru5P)  (cytosol)
   Genes: PF1258

2. 3-Hexulose-6-phosphate synthase (HPS) (R05338), EC 4.1.2.43
   Formaldehyde (FA) + D-Ribulose 5-phosphate (Ru5P) ⇌ D-arabino-Hex-3-ulose 6-phosphate (A3H6P)  (cytosol)
   Genes: PF0220
   Evidence: PMID 16788179
   Note: "This enzyme has been identified in Thermococcus kodakarensis (Tko):Tko possesses a single open reading frame (TK0475) encoding an 3-hexulose-6-phosphate synthase (HPS-) and 6-phospho-3-hexuloisomerase (PHI-) fused protein. [pmid:16788179]"

3. D-arabino-hex-3-ulose-6-phosphate isomerase, 6-phospho-3-hexuloisomerase (PHI) (R09780_zws), EC 5.3.1.27
   D-arabino-Hex-3-ulose 6-phosphate (A3H6P) ⇌ D-Fructose 6-phosphate (F6P)  (cytosol)
   Genes: PF0220
   Evidence: PMID 16788179
   Note: "This enzyme has been identified in Thermococcus kodakarensis (Tko):Tko possesses a single open reading frame (TK0475) encoding an 3-hexulose-6-phosphate synthase (HPS-) and 6-phospho-3-hexuloisomerase (PHI-) fused protein. [pmid:16788179] beta-D-Fructose 6-phosphate (C05345) change to generic D-Fructose 6-phosphate (C00085), to keep consistent as other reactions in the GEM"

4. D-Glucose:NAD+ 1-oxoreductase (R01520_zws), EC 1.1.1.47
   NAD + D-Glucose → NADH + Proton (H+) + D-Glucono-1,5-lactone  (cytosol)
   Genes: PF1853
   Note: "C00221 (beta-D-Glucose) change to C00031 (D-Glucose) to keep consistent as other reactions in the GEM"

5. D-Glucose:NADP+ 1-oxoreductase (R01521_zws), EC 1.1.1.47
   NADP + D-Glucose → NADPH + Proton (H+) + D-Glucono-1,5-lactone  (cytosol)
   Genes: PF1853
   Note: "C00221 (beta-D-Glucose) change to C00031 (D-Glucose) to keep consistent as other reactions in the GEM"

Genes: PF1258, PF1853, PF0220